# Cardiolipin Biosynthesis CL(i-12:0/i-15:0/17:0/a-25:0) (SMP0401294)

Organism: Homo sapiens
Category: Metabolite Pathway / Metabolic

## Reactions among these elements
1. Dihydroxyacetone phosphate + NADH => Glycerol 3-phosphate + NAD; catalyst: Glycerol-3-phosphate dehydrogenase [NAD(+)], cytoplasmic (GPD1)
2. Isododecanoyl-CoA + Glycerol 3-phosphate => Coenzyme A + LysoPA(i-12:0/0:0); catalyst: Glycerol-3-phosphate acyltransferase (GPAM)
3. LysoPA(i-12:0/0:0) + Isopentadecanoyl-CoA => PA(i-12:0/i-15:0) + Coenzyme A; catalyst: 1-Acyl-sn-glycerol-3-phosphate acyltransferase epsilon (AGPAT5)
4. Cytidine triphosphate + PA(i-12:0/i-15:0) => Pyrophosphate + CDP-DG(i-12:0/i-15:0); catalyst: Phosphatidate cytidylyltransferase 2 (CDS2)
5. CDP-DG(i-12:0/i-15:0) + Glycerol 3-phosphate => PGP(i-12:0/i-15:0) + Cytidine monophosphate; catalyst: CDP-diacylglycerol--glycerol-3-phosphate 3-phosphatidyltransferase, mitochondrial (PGS1)

## Proteins
Glycerol-3-phosphate dehydrogenase [NAD(+)], cytoplasmic (GPD1, P21695); 1-Acyl-sn-glycerol-3-phosphate acyltransferase epsilon (AGPAT5, Q9NUQ2); Phosphatidate cytidylyltransferase 2 (CDS2, O95674); CDP-diacylglycerol--glycerol-3-phosphate 3-phosphatidyltransferase, mitochondrial (PGS1, Q32NB8); Phosphatidylglycerophosphatase and protein-tyrosine phosphatase 1 (PTPMT1, Q8WUK0); Cardiolipin synthase (CRLS1, Q9UJA2); Glycerol-3-phosphate acyltransferase

## Genes in the diagram
GPAM

## Metabolites
CDP-DG(i-12:0/i-15:0); Coenzyme A; Cytidine monophosphate; Cytidine triphosphate; Dihydroxyacetone phosphate; Glycerol 3-phosphate; Hydrogen Ion; Isododecanoyl-CoA; Isopentadecanoyl-CoA; LysoPA(i-12:0/0:0); NAD; NADH; PA(i-12:0/i-15:0); PG(16:0/16:0); PGP(i-12:0/i-15:0); Phosphate; Pyrophosphate; Water

## Description
Cardiolipin (CL) is an important component of the inner mitochondrial membrane where it constitutes about 20% of the total lipid composition. It is essential for the optimal function of numerous enzymes that are involved in mitochondrial energy metabolism (Wikipedia). Cardiolipin biosynthesis occurs mainly in the mitochondria, but there also exists an alternative synthesis route for CDP-diacylglycerol that takes place in the endoplasmic reticulum. This second route may supplement this pathway. All membrane-localized enzymes are coloured dark green in the image. First, dihydroxyacetone phosphate (or glycerone phosphate) from glycolysis is used by the cytosolic enzyme glycerol-3-phosphate dehydrogenase [NAD(+)] to synthesize sn-glycerol 3-phosphate. Second, the mitochondrial outer membrane enzyme glycerol-3-phosphate acyltransferase esterifies an acyl-group to the sn-1 position of sn-glycerol 3-phosphate to form 1-acyl-sn-glycerol 3-phosphate (lysophosphatidic acid or LPA). Third, the enzyme 1-acyl-sn-glycerol-3-phosphate acyltransferase converts LPA into phosphatidic acid (PA or 1,2-diacyl-sn-glycerol 3-phosphate) by esterifying an acyl-group to the sn-2 position of the glycerol backbone. PA is then transferred to the inner mitochondrial membrane to continue cardiolipin synthesis. Fourth, magnesium-dependent phosphatidate cytidylyltransferase catalyzes the conversion of PA into CDP-diacylglycerol. Fifth, CDP-diacylglycerol--glycerol-3-phosphate 3-phosphatidyltransferase synthesizes phosphatidylglycerophosphate (PGP). Sixth, phosphatidylglycerophosphatase and protein-tyrosine phosphatase dephosphorylates PGP to form phosphatidylglycerol (PG). Last, cardiolipin synthase catalyzes the synthesis of cardiolipin by transferring a phosphatidyl group from a second CDP-diacylglycerol to PG. It requires a divalent metal cation cofactor.

## References
PMID 16678169, PMID 21173190, PMID 22409430, PMID 18238778, PMID 16460752, PMID 24549054, PMID 7772607, PMID 14702039, PMID 17974005